Reactions with no subsystem in Parabacteroides distasonis ATCC 8503
Subsystem of AGORA 1.03 Parabacteroides distasonis ATCC 8503, a genome-scale metabolic model of Parabacteroides distasonis ATCC 8503. It holds 11 reactions and 17 genes.

- ADP [cytosol] + 4 proton [extracellular space] + hydrogenphosphate [cytosol] => ATP [cytosol] + Water [cytosol] + 3 proton [cytosol]. ATP synthase (four protons for one ATP), encoded by 435591.18.peg.263 and 435591.18.peg.261 and 435591.18.peg.262 and 435591.18.peg.267 and 435591.18.peg.259 and 435591.18.peg.260 and 435591.18.peg.264 and 435591.18.peg.266.
- 2 proton [cytosol] + 0.5 O2 [cytosol] + Ubiquinol-8 [cytosol] => Water [cytosol] + 2 proton [extracellular space] + Ubiquinone-8 [cytosol]. cytochrome oxidase bd (ubiquinol-8: 2 protons), encoded by (435591.18.peg.2685 and 435591.18.peg.2686) or (435591.18.peg.3258).
- Hydrogen [cytosol] + 2 proton [cytosol] + Ubiquinone-8 [cytosol] => 2 proton [extracellular space] + Ubiquinol-8 [cytosol]. hydrogenase (ubiquinone-8: 2 protons), encoded by (435591.18.peg.1847 and 435591.18.peg.1846) or (435591.18.peg.2685 and 435591.18.peg.1848).
- 2-Demethylmenaquinone 8 + Hydrogen => 2-Demethylmenaquinol 8 in the cytosol. Hydrogenase (Demethylmenaquinone-8: 2 protons) (EC 1.18.99.1), encoded by 435591.18.peg.1847 and 435591.18.peg.1846.
- proton + Nicotinamide adenine dinucleotide - reduced + Ubiquinone-8 => Nicotinamide adenine dinucleotide + Ubiquinol-8 in the cytosol. NADH dehydrogenase (ubiquinone-8 ), encoded by 435591.18.peg.50.
- 2-Demethylmenaquinone 8 + proton + Nicotinamide adenine dinucleotide - reduced => 2-Demethylmenaquinol 8 + Nicotinamide adenine dinucleotide in the cytosol. NADH dehydrogenase (demethylmenaquinone-8 & 0 protons), encoded by 435591.18.peg.50.
- 6 Ferricytochrome c + 2 Water + Ammonium <=> 6 Ferrocytochrome C + 8 proton + Nitrite in the cytosol. Cytochrome c nitrite reductase, encoded by 435591.18.peg.108 or 435591.18.peg.680.
- 2 proton [cytosol] + Menaquinol 8 [cytosol] + 0.5 O2 [cytosol] => Water [cytosol] + 2 proton [extracellular space] + Menaquinone 8 [cytosol]. cytochrome oxidase bd (menaquinol-8: 2 protons), encoded by 435591.18.peg.2685 or 435591.18.peg.3258 or 435591.18.peg.2686.
- Hydrogen [cytosol] + 2 proton [cytosol] + Menaquinone 8 [cytosol] => 2 proton [extracellular space] + Menaquinol 8 [cytosol]. Hydrogenase (menaquinone8: 2 protons), encoded by 435591.18.peg.1847 and 435591.18.peg.1846.
- proton + Menaquinone 8 + Nicotinamide adenine dinucleotide - reduced => Menaquinol 8 + Nicotinamide adenine dinucleotide in the cytosol. NADH dehydrogenase (menaquinone-8 & 0 protons), encoded by 435591.18.peg.50.
- 0.0030965 10-Formyltetrahydrofolate + 0.0030965 2-Demethylmenaquinone 8 + 0.0030965 5-Methyltetrahydrofolate + 0.0030965 acyl carrier protein + 0.025011 Peptidoglycan polymer (n subunits) + 0.0030965 Adenosylcobalamin + 0.42793 L-alanine + 0.0030965 S-Adenosyl-L-methionine + 0.2467 L-argininium(1+) + 0.20083 L-asparagine + 0.20083 L-aspartate(1-) + 40.1102 ATP + 0.0030965 calcium(2+) + 0.0030965 Chloride + 0.010648 cardiolipin (tetraoctadecanoyl, n-C18:0) + 0.010648 cardiolipin (14-methyl-hexadecanoyl, anteiso-C17) + 0.010648 cardiolipin (15-methyl-hexadecanoyl, iso-C17) + 0.0030965 Coenzyme A + 0.0030965 Co2+ + 0.025011 core oligosaccharide lipid A + 0.084104 CTP + 0.0030965 Cu2+ + 0.076146 L-cysteine + 0.016021 dATP + 0.016021 dCTP + 0.016021 dGTP + DNA replication + 0.016021 dTTP + 0.0030965 Flavin adenine dinucleotide oxidized + 0.0030965 Fe2+ + 0.0030965 Fe3+ + 0.21909 L-glutamine + 0.21909 L-glutamate(1-) + 0.50987 Glycine + 0.0030965 Reduced glutathione + 0.13541 GTP + 35.5403 Water + 0.079264 L-histidine + 0.2418 L-isoleucine + 0.0030965 potassium + 0.37539 L-leucine + 0.28544 L-lysinium(1+) + 0.1278 L-methionine + 0.0030965 magnesium + 0.0030965 Mn2+ + 0.0030965 Menaquinone 8 + 0.0030965 Nicotinamide adenine dinucleotide + 0.0030965 Nicotinamide adenine dinucleotide phosphate + 0.010648 phosphatidylethanolamine (dioctadecanoyl, n-C18:0) + 0.010648 Phosphatidylethanolamine (14-methyl-hexadecanoyl, anteiso-C17) + 0.010648 Phosphatidylethanolamine (15-methyl-hexadecanoyl, iso-C17) + 0.010648 Phosphatidylglycerol (dioctadecanoyl, n-C18:0) + 0.010648 Phosphatidylglycerol (14-methyl-hexadecanoyl, anteiso-C17) + 0.010648 Phosphatidylglycerol (15-methyl-hexadecanoyl, iso-C17) + 0.15452 L-phenylalanine + 0.0030965 Protoheme + 0.18435 L-proline + Protein biosynthesis + 0.0030965 Putrescine + 0.0030965 Pyridoxal 5-phosphate + 0.0030965 Ubiquinone-8 + 0.0030965 Riboflavin + RNA transcription + 0.17946 L-serine + 0.0030965 Siroheme + 0.0030965 sulfate + 0.0030965 Spermidine + 0.0030965 5,6,7,8-Tetrahydrofolate + 0.0030965 Thiamine diphosphate + 0.21107 L-threonine + 0.047202 L-tryptophan + 0.12068 L-tyrosine + 0.025011 Undecaprenyl diphosphate + 0.090832 UTP + 0.35223 L-valine + 0.0030965 Zinc => 0.025011 Peptidoglycan polymer (n-1 subunits) + 40 ADP + 0.0030965 apoprotein + Produced biomass + 0.0030965 Cobinamide + 0.0030965 5,6-Dimethylbenzimidazole + 40 proton + 39.9969 hydrogenphosphate + 0.4846 Diphosphate in the cytosol. biomass345, no gene assigned.